Cardiolipin Biosynthesis CL(15:0/i-15:0/i-18:0/i-21:0) (SMP0301086)

Organism: Mus musculus
Category: Metabolite Pathway / Metabolic

Description:
Cardiolipin (CL) is an important component of the inner mitochondrial membrane where it constitutes about 20% of the total lipid composition. It is essential for the optimal function of numerous enzymes that are involved in mitochondrial energy metabolism (Wikipedia). Cardiolipin biosynthesis occurs mainly in the mitochondria, but there also exists an alternative synthesis route for CDP-diacylglycerol that takes place in the endoplasmic reticulum. This second route may supplement this pathway. All membrane-localized enzymes are coloured dark green in the image. First, dihydroxyacetone phosphate (or glycerone phosphate) from glycolysis is used by the cytosolic enzyme glycerol-3-phosphate dehydrogenase [NAD(+)] to synthesize sn-glycerol 3-phosphate. Second, the mitochondrial outer membrane enzyme glycerol-3-phosphate acyltransferase esterifies an acyl-group to the sn-1 position of sn-glycerol 3-phosphate to form 1-acyl-sn-glycerol 3-phosphate (lysophosphatidic acid or LPA). Third, the enzyme 1-acyl-sn-glycerol-3-phosphate acyltransferase converts LPA into phosphatidic acid (PA or 1,2-diacyl-sn-glycerol 3-phosphate) by esterifying an acyl-group to the sn-2 position of the glycerol backbone. PA is then transferred to the inner mitochondrial membrane to continue cardiolipin synthesis. Fourth, magnesium-dependent phosphatidate cytidylyltransferase catalyzes the conversion of PA into CDP-diacylglycerol. Fifth, CDP-diacylglycerol--glycerol-3-phosphate 3-phosphatidyltransferase synthesizes phosphatidylglycerophosphate (PGP). Sixth, phosphatidylglycerophosphatase and protein-tyrosine phosphatase dephosphorylates PGP to form phosphatidylglycerol (PG). Last, cardiolipin synthase catalyzes the synthesis of cardiolipin by transferring a phosphatidyl group from a second CDP-diacylglycerol to PG. It requires a divalent metal cation cofactor.

Reactions among these elements:
1. Dihydroxyacetone phosphate + NADH => Glycerol 3-phosphate + NAD; catalysed by Glycerol-3-phosphate dehydrogenase [NAD(+)], cytoplasmic (Gpd1)
2. CDP-DG(15:0/15:0) + Glycerol 3-phosphate => PGP(15:0/15:0) + Cytidine monophosphate; catalysed by CDP-diacylglycerol--glycerol-3-phosphate 3-phosphatidyltransferase, mitochondrial

Proteins:
Glycerol-3-phosphate dehydrogenase [NAD(+)], cytoplasmic (Gpd1, P13707); Glycerol-3-phosphate dehydrogenase [NAD(+)], cytoplasmic (Gpd1, Q5DTS5); 1-Acyl-sn-glycerol-3-phosphate acyltransferase epsilon (Agpat5, Q9D1E8); 1-acyl-sn-glycerol-3-phosphate acyltransferase epsilon (Agpat5, Q8CGN6); Phosphatidate cytidylyltransferase 2 (Cds2, Q99L43); Phosphatidate cytidylyltransferase 2 (Cds2, Q6NSU1); CDP-diacylglycerol--glycerol-3-phosphate 3-phosphatidyltransferase, mitochondrial (Pgs1, Q8BHF7); CDP-diacylglycerol--glycerol-3-phosphate 3-phosphatidyltransferase, mitochondrial (Pgs1, Q8R4R7); Phosphatidylglycerophosphatase and protein-tyrosine phosphatase 1 (Ptpmt1, Q66GT5); Phosphatidylglycerophosphatase and protein-tyrosine phosphatase 1 (Ptpmt1, Q9D622); Glycerol-3-phosphate acyltransferase; Cardiolipin synthase

Genes in the diagram:
Gpam, Crls1

Metabolites:
CDP-DG(15:0/15:0); Coenzyme A; Cytidine monophosphate; Cytidine triphosphate; Dihydroxyacetone phosphate; Glycerol 3-phosphate; Hydrogen Ion; LysoPA(15:0/0:0); NAD; NADH; Oleoyl-CoA; PA(15:0/15:0); PG(16:0/16:0); PGP(15:0/15:0); Phosphate; Pyrophosphate; Tetradecanoyl-CoA ; Water

References:
PMID 3027100, PMID 3755721, PMID 3015943, PMID 1721057, PMID 16682971, PMID 16141072